Butanoate metabolism in Bacteroidales bacterium H4
Subsystem of 1807752.0 (lanl/friendlyNets), a genome-scale metabolic model of Bacteroidales bacterium H4. It holds 4 reactions and 7 genes.
The model file names no subsystems; reactions are grouped by the subsystem or pathway that their identifiers have in BiGG, VMH, KEGG or MetaCyc, so a group may be only a fragment of its pathway.

1. Butanoyl-CoA:acetate CoA-transferase (rxn00875_c0), EC 2.8.3.8
   Butyryl-CoA + Acetate <=> Butyrate + Acetyl-CoA  (cytosol)
   Genes: MDA3821767.1 or MDA3821766.1

2. rxn02527 (rxn02527_c0), EC 1.1.1.-
   Butanal + NADH + H+ <=> n-Butanol + NAD  (cytosol)
   Genes: MDA3823007.1

3. Acetoacetate:CoA ligase (AMP-forming) (rxn00988_c0), EC 6.2.1.16
   ATP + CoA + Acetoacetate => PPi + AMP + H+ + Acetoacetyl-CoA  (cytosol)
   Genes: MDA3822228.1 or MDA3822925.1 or MDA3821412.1

4. butanoyl-CoA:phosphate butanoyltransferase (rxn00871_c0), EC 2.3.1.19
   Phosphate + Butyryl-CoA <=> Butanoylphosphate + CoA  (cytosol)
   Genes: MDA3821057.1